AGORA 1.03 Gordonia terrae NBRC 100016: Cholesterol metabolism
Organism: Gordonia terrae NBRC 100016
5 reactions and 7 genes.

1. Dimethylallyltranstransferase (DMATT), EC 2.5.1.1
   Dimethylallyl diphosphate + Isopentenyl diphosphate → Geranyl diphosphate + Diphosphate  (cytosol)
   Genes: (g.241256.CDS.1510 or g.241256.CDS.4644 or g.241256.CDS.1254) and (g.241256.CDS.1254 or g.241256.CDS.4644 or g.241256.CDS.1510) and unknown gene and g.241256.CDS.4644

2. Geranyltranstransferase (GRTT), EC 2.5.1.10
   Geranyl diphosphate + Isopentenyl diphosphate → Farnesyl diphosphate + Diphosphate  (cytosol)
   Genes: (g.241256.CDS.1254 or g.241256.CDS.4644 or g.241256.CDS.1510) and (g.241256.CDS.1254 or g.241256.CDS.1510 or g.241256.CDS.4644) and unknown gene and g.241256.CDS.4644

3. Farnesyltranstransferase (FRTT), EC 2.5.1.29
   Farnesyl diphosphate + Isopentenyl diphosphate → 2-trans,6-trans,10-trans-geranylgeranyl diphosphate(3-) + Diphosphate  (cytosol)
   Genes: (g.241256.CDS.4644 or g.241256.CDS.1510 or g.241256.CDS.1254) or g.241256.CDS.4644 or g.241256.CDS.1763

4. Farnesyltranstransferase (Trans, Trans, Cis-Geranylgeranyl Diphosphate-Generating) (FT), EC 2.5.1.-
   Farnesyl diphosphate + Isopentenyl diphosphate → Diphosphate + trans,trans,cis-Geranylgeranyl diphosphate  (cytosol)
   Genes: g.241256.CDS.797 or g.241256.CDS.1084

5. (S)-2,3-epoxysqualene synthase (SSQEPXS)
   lanosterol → (S)-2,3-epoxysqualene  (cytosol)
   Genes: g.241256.CDS.2338